One subsystem of Ralstonia solanacearum GMI1000 SEED model (ModelSEED/ProjectNotebooks), a genome-scale metabolic model of Ralstonia pseudosolanacearum GMI1000: 3 reactions and 13 genes.

1. (S)-3-Hydroxybutanoyl-CoA hydro-lyase, EC 4.2.1.17
   (S)-3-Hydroxybutyryl-CoA <-> H2O + Crotonyl-CoA  (cytosol)
   Genes: (peg.1298) or (peg.1759) or (peg.2014) or (peg.3475) or (peg.474) or (peg.476)

2. Butanoyl-CoA:(acceptor) 2,3-oxidoreductase, EC 1.3.1.44
   NADH + H+ + Crotonyl-CoA -> NAD + Butyryl-CoA  (cytosol)
   Genes: (peg.2044) or (peg.274) or (peg.279) or (peg.3476) or (peg.4092) or (peg.537)

3. (S)-3-Hydroxybutanoyl-CoA:NADP+ oxidoreductase, EC 1.1.1.157
   NADP + (S)-3-Hydroxybutyryl-CoA <-> NADPH + H+ + Acetoacetyl-CoA  (cytosol)
   Genes: peg.244

Genes: peg.2044, peg.274, peg.279, peg.3476, peg.4092, peg.537, peg.1298, peg.1759, peg.2014, peg.3475, peg.474, peg.476, peg.244

Subsystem: Butanol Biosynthesis